Pathway: Biosynthesis of amino acids - Mycobacterium tuberculosis CTRI-2
KEGG pathway mto01230
Organism: Mycobacterium tuberculosis CTRI-2 (Prokaryotes > Bacteria > Actinomycetota > Mycobacterium)
The steps and any description are KEGG's general ones. This genome's genes are matched to them by orthology.
Class: Pathway map

[Valine/isoleucine biosynthesis, pyruvate => valine / 2-oxobutanoate => isoleucine (module M00019, complete in this genome)]
(1) Pyruvate => (S)-2-Acetolactate. (S)-2-Acetolactate + CO2 <=> 2 Pyruvate (R00226, EC 2.2.1.6). Catalysed by acetolactate synthase I/II/III large subunit: ilvB1 (MTCTRI2_3065), ilvB2 (MTCTRI2_3538), ilvX (MTCTRI2_3575); acetolactate synthase I/III small subunit: ilvH (MTCTRI2_3064).
(2) (S)-2-Acetolactate <=> 3-Hydroxy-3-methyl-2-oxobutanoic acid (R05071, EC 1.1.1.86). Catalysed by ketol-acid reductoisomerase: ilvC (MTCTRI2_3063).
(3) 3-Hydroxy-3-methyl-2-oxobutanoic acid => (R)-2,3-Dihydroxy-3-methylbutanoate. (R)-2,3-Dihydroxy-3-methylbutanoate + NADP+ <=> 3-Hydroxy-3-methyl-2-oxobutanoic acid + NADPH + H+ (R04440, EC 1.1.1.86). Catalysed by ketol-acid reductoisomerase: ilvC.
  Alternative to steps 2-3: (S)-2-Acetolactate => (R)-2,3-Dihydroxy-3-methylbutanoate. (R)-2,3-Dihydroxy-3-methylbutanoate + NADP+ <=> (S)-2-Acetolactate + NADPH + H+ (R04439, EC 1.1.1.86). Catalysed by ketol-acid reductoisomerase: ilvC.
(4) (R)-2,3-Dihydroxy-3-methylbutanoate => 3-Methyl-2-oxobutanoic acid. (R)-2,3-Dihydroxy-3-methylbutanoate <=> 3-Methyl-2-oxobutanoic acid + H2O (R04441, EC 4.2.1.9). Catalysed by dihydroxy-acid dehydratase: ilvD (MTCTRI2_0193).
(5) 3-Methyl-2-oxobutanoic acid <=> L-Valine. L-Valine + 2-Oxoglutarate <=> 3-Methyl-2-oxobutanoic acid + L-Glutamate (R01214, EC 2.6.1.42). Catalysed by branched-chain amino acid aminotransferase: ilvE (MTCTRI2_2245).
(6) New starting compound: 2-Oxobutanoate => (S)-2-Aceto-2-hydroxybutanoate. Pyruvate + 2-Oxobutanoate <=> (S)-2-Aceto-2-hydroxybutanoate + CO2 (R08648, EC 2.2.1.6). Catalysed by acetolactate synthase I/II/III large subunit: ilvB1, ilvB2, ilvX; acetolactate synthase I/III small subunit: ilvH.
(7) (S)-2-Aceto-2-hydroxybutanoate <=> (R)-3-Hydroxy-3-methyl-2-oxopentanoate (R05069, EC 1.1.1.86). Catalysed by ketol-acid reductoisomerase: ilvC.
(8) (R)-3-Hydroxy-3-methyl-2-oxopentanoate => (R)-2,3-Dihydroxy-3-methylpentanoate. (R)-2,3-Dihydroxy-3-methylpentanoate + NADP+ <=> (R)-3-Hydroxy-3-methyl-2-oxopentanoate + NADPH + H+ (R05068, EC 1.1.1.86). Catalysed by ketol-acid reductoisomerase: ilvC.
(9) (R)-2,3-Dihydroxy-3-methylpentanoate => (S)-3-Methyl-2-oxopentanoic acid. (R)-2,3-Dihydroxy-3-methylpentanoate <=> (S)-3-Methyl-2-oxopentanoic acid + H2O (R05070, EC 4.2.1.9). Catalysed by dihydroxy-acid dehydratase: ilvD.
(10) (S)-3-Methyl-2-oxopentanoic acid <=> L-Isoleucine. L-Isoleucine + 2-Oxoglutarate <=> (S)-3-Methyl-2-oxopentanoic acid + L-Glutamate (R02199, EC 2.6.1.42). Catalysed by branched-chain amino acid aminotransferase: ilvE.

[Lysine biosynthesis, succinyl-DAP pathway, aspartate => lysine (module M00016, complete in this genome)]
(1) L-Aspartate => 4-Phospho-L-aspartate. ATP + L-Aspartate <=> ADP + 4-Phospho-L-aspartate (R00480, EC 2.7.2.4). Catalysed by aspartate kinase: ask (MTCTRI2_3780).
(2) 4-Phospho-L-aspartate => L-Aspartate 4-semialdehyde. L-Aspartate 4-semialdehyde + Orthophosphate + NADP+ <=> 4-Phospho-L-aspartate + NADPH + H+ (R02291, EC 1.2.1.11). Catalysed by aspartate-semialdehyde dehydrogenase: asd (MTCTRI2_3779).
(3) L-Aspartate 4-semialdehyde => (2S,4S)-4-Hydroxy-2,3,4,5-tetrahydrodipicolinate. L-Aspartate 4-semialdehyde + Pyruvate <=> (2S,4S)-4-Hydroxy-2,3,4,5-tetrahydrodipicolinate + H2O (R10147, EC 4.3.3.7). Catalysed by 4-hydroxy-tetrahydrodipicolinate synthase: dapA (MTCTRI2_2806).
(4) (2S,4S)-4-Hydroxy-2,3,4,5-tetrahydrodipicolinate => 2,3,4,5-Tetrahydrodipicolinate. 2,3,4,5-Tetrahydrodipicolinate + NAD+ + H2O <=> (2S,4S)-4-Hydroxy-2,3,4,5-tetrahydrodipicolinate + NADH + H+ (R04198, EC 1.17.1.8). Catalysed by 4-hydroxy-tetrahydrodipicolinate reductase: dapB (MTCTRI2_2826). Alternatively: 2,3,4,5-Tetrahydrodipicolinate + NADP+ + H2O <=> (2S,4S)-4-Hydroxy-2,3,4,5-tetrahydrodipicolinate + NADPH + H+ (R04199, EC 1.17.1.8). Catalysed by 4-hydroxy-tetrahydrodipicolinate reductase: dapB.
(5) 2,3,4,5-Tetrahydrodipicolinate => N-Succinyl-2-L-amino-6-oxoheptanedioate. Succinyl-CoA + 2,3,4,5-Tetrahydrodipicolinate + H2O <=> CoA + N-Succinyl-2-L-amino-6-oxoheptanedioate (R04365, EC 2.3.1.117). Catalysed by 2,3,4,5-tetrahydropyridine-2,6-dicarboxylate N-succinyltransferase: MTCTRI2_1232.
(6) N-Succinyl-2-L-amino-6-oxoheptanedioate => N-Succinyl-LL-2,6-diaminoheptanedioate. N-Succinyl-LL-2,6-diaminoheptanedioate + 2-Oxoglutarate <=> N-Succinyl-2-L-amino-6-oxoheptanedioate + L-Glutamate (R04475, EC 2.6.1.17). Catalysed by acetylornithine/N-succinyldiaminopimelate aminotransferase: argD (MTCTRI2_1684); N-succinyldiaminopimelate aminotransferase: MTCTRI2_0881.
(7) N-Succinyl-LL-2,6-diaminoheptanedioate => LL-2,6-Diaminoheptanedioate. N-Succinyl-LL-2,6-diaminoheptanedioate + H2O <=> Succinate + LL-2,6-Diaminoheptanedioate (R02734, EC 3.5.1.18). Catalysed by succinyl-diaminopimelate desuccinylase: dapE (MTCTRI2_1233).
(8) LL-2,6-Diaminoheptanedioate <=> meso-2,6-Diaminoheptanedioate (R02735, EC 5.1.1.7). Catalysed by diaminopimelate epimerase: dapF (MTCTRI2_2778).
(9) meso-2,6-Diaminoheptanedioate => L-Lysine. meso-2,6-Diaminoheptanedioate <=> L-Lysine + CO2 (R00451, EC 4.1.1.20). Catalysed by diaminopimelate decarboxylase: lysA (MTCTRI2_1326).

[Methionine biosynthesis, aspartate => homoserine => methionine (module M00017, complete in this genome)]
(1) L-Aspartate => 4-Phospho-L-aspartate. Reaction R00480 (ask), as in step 1 of module M00016.
(2) 4-Phospho-L-aspartate => L-Aspartate 4-semialdehyde. Reaction R02291 (asd), as in step 2 of module M00016.
(3) L-Aspartate 4-semialdehyde => L-Homoserine. L-Homoserine + NAD+ <=> L-Aspartate 4-semialdehyde + NADH + H+ (R01773, EC 1.1.1.3). Catalysed by homoserine dehydrogenase: thrA (MTCTRI2_1327). Alternatively: L-Homoserine + NADP+ <=> L-Aspartate 4-semialdehyde + NADPH + H+ (R01775, EC 1.1.1.3). Catalysed by homoserine dehydrogenase: thrA.
(4) L-Homoserine => O-Succinyl-L-homoserine. Succinyl-CoA + L-Homoserine <=> CoA + O-Succinyl-L-homoserine (R01777, EC 2.3.1.46). Catalysed by homoserine O-acetyltransferase/O-succinyltransferase: metX (MTCTRI2_3414).
(5) O-Succinyl-L-homoserine => L-Cystathionine. O-Succinyl-L-homoserine + L-Cysteine <=> L-Cystathionine + Succinate (R03260, EC 2.5.1.48). Catalysed by cystathionine gamma-synthase: metB (MTCTRI2_1107).
(6) From the product of step 3: L-Homoserine => O-Phospho-L-homoserine. ATP + L-Homoserine <=> ADP + O-Phospho-L-homoserine (R01771, EC 2.7.1.39). Catalysed by homoserine kinase: thrB (MTCTRI2_1329).
(7) O-Phospho-L-homoserine => L-Cystathionine. Reaction R13363. No gene is listed for this step.
(8) L-Cystathionine => L-Homocysteine. L-Cystathionine + H2O <=> L-Homocysteine + Ammonia + Pyruvate (R01286, EC 4.4.1.13). Catalysed by cysteine-S-conjugate beta-lyase: MTCTRI2_0077, MTCTRI2_2329.
(9) L-Homocysteine => L-Methionine. 5-Methyltetrahydrofolate + L-Homocysteine <=> Tetrahydrofolate + L-Methionine (R00946, EC 2.1.1.13). Catalysed by 5-methyltetrahydrofolate--homocysteine methyltransferase: metH (MTCTRI2_2159). Alternatively: 5-Methyltetrahydropteroyltri-L-glutamate + L-Homocysteine <=> Tetrahydropteroyltri-L-glutamate + L-Methionine (R04405, EC 2.1.1.14). Catalysed by 5-methyltetrahydropteroyltriglutamate--homocysteine methyltransferase: metE (MTCTRI2_1164).

[Histidine biosynthesis, PRPP => histidine (module M00026, complete in this genome)]
(1) 5-Phospho-alpha-D-ribose 1-diphosphate => 1-(5-Phospho-D-ribosyl)-ATP. 1-(5-Phospho-D-ribosyl)-ATP + Diphosphate <=> ATP + 5-Phospho-alpha-D-ribose 1-diphosphate (R01071, EC 2.4.2.17). Catalysed by ATP phosphoribosyltransferase: hisG (MTCTRI2_2156).
(2) 1-(5-Phospho-D-ribosyl)-ATP => Phosphoribosyl-AMP. 1-(5-Phospho-D-ribosyl)-ATP + H2O <=> Phosphoribosyl-AMP + Diphosphate (R04035, EC 3.6.1.31). Catalysed by phosphoribosyl-ATP pyrophosphohydrolase: hisE (MTCTRI2_2157).
(3) Phosphoribosyl-AMP => 5-(5-Phospho-D-ribosylaminoformimino)-1-(5-phosphoribosyl)-imidazole-4-carboxamide. Phosphoribosyl-AMP + H2O <=> 5-(5-Phospho-D-ribosylaminoformimino)-1-(5-phosphoribosyl)-imidazole-4-carboxamide (R04037, EC 3.5.4.19). Catalysed by phosphoribosyl-AMP cyclohydrolase: hisI (MTCTRI2_1633).
(4) 5-(5-Phospho-D-ribosylaminoformimino)-1-(5-phosphoribosyl)-imidazole-4-carboxamide <=> N-(5'-Phospho-D-1'-ribulosylformimino)-5-amino-1-(5''-phospho-D-ribosyl)-4-imidazolecarboxamide (R04640, EC 5.3.1.16). Catalysed by phosphoribosyl isomerase A: hisA (MTCTRI2_1630).
(5) N-(5'-Phospho-D-1'-ribulosylformimino)-5-amino-1-(5''-phospho-D-ribosyl)-4-imidazolecarboxamide => D-erythro-1-(Imidazol-4-yl)glycerol 3-phosphate. N-(5'-Phospho-D-1'-ribulosylformimino)-5-amino-1-(5''-phospho-D-ribosyl)-4-imidazolecarboxamide + L-Glutamine <=> D-erythro-1-(Imidazol-4-yl)glycerol 3-phosphate + 1-(5'-Phosphoribosyl)-5-amino-4-imidazolecarboxamide + L-Glutamate (R04558, EC 4.3.2.10). Catalysed by imidazole glycerol-phosphate synthase subunit HisF: hisF (MTCTRI2_1632); imidazole glycerol-phosphate synthase subunit HisH: hisH (MTCTRI2_1629).
(6) D-erythro-1-(Imidazol-4-yl)glycerol 3-phosphate => 3-(Imidazol-4-yl)-2-oxopropyl phosphate. D-erythro-1-(Imidazol-4-yl)glycerol 3-phosphate <=> 3-(Imidazol-4-yl)-2-oxopropyl phosphate + H2O (R03457, EC 4.2.1.19). Catalysed by imidazoleglycerol-phosphate dehydratase: hisB (MTCTRI2_1628).
(7) 3-(Imidazol-4-yl)-2-oxopropyl phosphate => L-Histidinol phosphate. L-Histidinol phosphate + 2-Oxoglutarate <=> 3-(Imidazol-4-yl)-2-oxopropyl phosphate + L-Glutamate (R03243, EC 2.6.1.9). Catalysed by histidinol-phosphate aminotransferase: hisC1 (MTCTRI2_1627), cobC (MTCTRI2_2267), hisC2 (MTCTRI2_3850).
(8) L-Histidinol phosphate => L-Histidinol. L-Histidinol phosphate + H2O <=> L-Histidinol + Orthophosphate (R03013, EC 3.1.3.15). Catalysed by histidinol-phosphatase: MTCTRI2_3200.
(9) L-Histidinol => L-Histidinal. L-Histidinol + NAD+ <=> L-Histidinal + NADH + H+ (R03012, EC 1.1.1.23). Catalysed by histidinol dehydrogenase: hisD (MTCTRI2_1626).
(10) L-Histidinal => L-Histidine. L-Histidinal + H2O + NAD+ <=> L-Histidine + NADH + H+ (R01163, EC 1.1.1.23). Catalysed by histidinol dehydrogenase: hisD.

[Glycolysis, core module involving three-carbon compounds (module M00002, complete in this genome)]
(1) Glycerone phosphate <=> D-Glyceraldehyde 3-phosphate. D-Glyceraldehyde 3-phosphate <=> Glycerone phosphate (R01015, EC 5.3.1.1). Catalysed by triosephosphate isomerase (TIM): tpiA (MTCTRI2_1475).
(2) D-Glyceraldehyde 3-phosphate <=> 3-Phospho-D-glyceroyl phosphate. D-Glyceraldehyde 3-phosphate + Orthophosphate + NAD+ <=> 3-Phospho-D-glyceroyl phosphate + NADH + H+ (R01061, EC 1.2.1.12). Catalysed by glyceraldehyde 3-phosphate dehydrogenase (phosphorylating): gap (MTCTRI2_1473).
(3) 3-Phospho-D-glyceroyl phosphate <=> 3-Phospho-D-glycerate. ATP + 3-Phospho-D-glycerate <=> ADP + 3-Phospho-D-glyceroyl phosphate (R01512, EC 2.7.2.3). Catalysed by phosphoglycerate kinase: pgk (MTCTRI2_1474).
(4) 3-Phospho-D-glycerate <=> 2-Phospho-D-glycerate. 2-Phospho-D-glycerate <=> 3-Phospho-D-glycerate (R01518, EC 5.4.2.11). Catalysed by 2,3-bisphosphoglycerate-dependent phosphoglycerate mutase: gpmA (MTCTRI2_0494).
(5) 2-Phospho-D-glycerate <=> Phosphoenolpyruvate. 2-Phospho-D-glycerate <=> Phosphoenolpyruvate + H2O (R00658, EC 4.2.1.11). Catalysed by enolase 1/2/3: eno (MTCTRI2_1049).
(6) Phosphoenolpyruvate => Pyruvate. ATP + Pyruvate <=> ADP + Phosphoenolpyruvate (R00200, EC 2.7.1.40). Catalysed by pyruvate kinase: pykA (MTCTRI2_1644).

[Ornithine biosynthesis, glutamate => ornithine (module M00028, complete in this genome)]
(1) L-Glutamate => N-Acetyl-L-glutamate. Acetyl-CoA + L-Glutamate <=> CoA + N-Acetyl-L-glutamate (R00259, EC 2.3.1.1). Catalysed by amino-acid N-acetyltransferase: MTCTRI2_2800; glutamate N-acetyltransferase / amino-acid N-acetyltransferase: argJ (MTCTRI2_1682); N-acetylglutamate synthase: MTCTRI2_0431.
(2) N-Acetyl-L-glutamate => N-Acetyl-L-glutamate 5-phosphate. ATP + N-Acetyl-L-glutamate <=> ADP + N-Acetyl-L-glutamate 5-phosphate (R02649, EC 2.7.2.8). Catalysed by acetylglutamate kinase: argB (MTCTRI2_1683).
(3) N-Acetyl-L-glutamate 5-phosphate => N-Acetyl-L-glutamate 5-semialdehyde. N-Acetyl-L-glutamate 5-semialdehyde + Orthophosphate + NADP+ <=> N-Acetyl-L-glutamate 5-phosphate + NADPH + H+ (R03443, EC 1.2.1.38). Catalysed by N-acetyl-gamma-glutamyl-phosphate reductase: argC (MTCTRI2_1681).
(4) N-Acetyl-L-glutamate 5-semialdehyde => N-Acetylornithine. N-Acetylornithine + 2-Oxoglutarate <=> N-Acetyl-L-glutamate 5-semialdehyde + L-Glutamate (R02283, EC 2.6.1.11). Catalysed by acetylornithine/N-succinyldiaminopimelate aminotransferase: argD.
(5) N-Acetylornithine => L-Ornithine. N-Acetylornithine + L-Glutamate <=> L-Ornithine + N-Acetyl-L-glutamate (R02282, EC 2.3.1.35). Catalysed by glutamate N-acetyltransferase / amino-acid N-acetyltransferase: argJ.

[Pentose phosphate pathway, non-oxidative phase, fructose-6P => ribose-5P (module M00007, complete in this genome)]
(1) D-Fructose 6-phosphate + D-Glyceraldehyde 3-phosphate <=> D-Erythrose 4-phosphate + D-Xylulose 5-phosphate (R01067, EC 2.2.1.1). Catalysed by transketolase: tkt (MTCTRI2_1486).
(2) D-Erythrose 4-phosphate + D-Fructose 6-phosphate <=> Sedoheptulose 7-phosphate + D-Glyceraldehyde 3-phosphate. Sedoheptulose 7-phosphate + D-Glyceraldehyde 3-phosphate <=> D-Erythrose 4-phosphate + D-Fructose 6-phosphate (R08575, EC 2.2.1.2). Catalysed by transaldolase: tal (MTCTRI2_1485).
(3) Sedoheptulose 7-phosphate + D-Glyceraldehyde 3-phosphate <=> D-Ribose 5-phosphate + D-Xylulose 5-phosphate (R01641, EC 2.2.1.1). Catalysed by transketolase: tkt.
(4) D-Xylulose 5-phosphate <=> D-Ribulose 5-phosphate. D-Ribulose 5-phosphate <=> D-Xylulose 5-phosphate (R01529, EC 5.1.3.1). Catalysed by ribulose-phosphate 3-epimerase: rpe (MTCTRI2_1445).
(5) D-Ribulose 5-phosphate <=> D-Ribose 5-phosphate. D-Ribose 5-phosphate <=> D-Ribulose 5-phosphate (R01056, EC 5.3.1.6). Catalysed by ribose 5-phosphate isomerase B: MTCTRI2_2512.

[Serine biosynthesis, glycerate-3P => serine (module M00020, complete in this genome)]
(1) 3-Phospho-D-glycerate <=> 3-Phosphonooxypyruvate. 3-Phospho-D-glycerate + NAD+ <=> 3-Phosphonooxypyruvate + NADH + H+ (R01513, EC 1.1.1.95). Catalysed by D-3-phosphoglycerate dehydrogenase / 2-oxoglutarate reductase: serA2 (MTCTRI2_0744), serA1 (MTCTRI2_3057).
(2) 3-Phosphonooxypyruvate <=> O-Phospho-L-serine. O-Phospho-L-serine + 2-Oxoglutarate <=> 3-Phosphonooxypyruvate + L-Glutamate (R04173, EC 2.6.1.52). Catalysed by phosphoserine aminotransferase: serC (MTCTRI2_0907).
(3) O-Phospho-L-serine => L-Serine. O-Phospho-L-serine + H2O <=> L-Serine + Orthophosphate (R00582, EC 3.1.3.3). Catalysed by phosphoserine phosphatase: serB2 (MTCTRI2_3105).

[Citrate cycle, first carbon oxidation, oxaloacetate => 2-oxoglutarate (module M00010, complete in this genome)]
(1) Oxaloacetate + Acetyl-CoA => Citrate. Citrate + CoA <=> Acetyl-CoA + H2O + Oxaloacetate (R00351, EC 2.3.3.1, 2.3.3.5). Catalysed by citrate synthase: citA (MTCTRI2_0912), gltA (MTCTRI2_0919), gltA1 (MTCTRI2_1162).
(2) Citrate => Isocitrate. Citrate <=> cis-Aconitate + H2O (R01325, EC 4.2.1.3). Catalysed by aconitate hydratase: acn (MTCTRI2_1513). Then: Isocitrate <=> cis-Aconitate + H2O (R01900, EC 4.2.1.3). Catalysed by aconitate hydratase: acn. Alternatively: Citrate <=> Isocitrate (R01324, EC 4.2.1.3). Catalysed by aconitate hydratase: acn.
(3) Isocitrate => 2-Oxoglutarate. Isocitrate + NADP+ <=> Oxalosuccinate + NADPH + H+ (R01899, EC 1.1.1.42). Catalysed by isocitrate dehydrogenase: icd2 (MTCTRI2_0068), icd1 (MTCTRI2_3412). Then: Oxalosuccinate <=> 2-Oxoglutarate + CO2 (R00268, EC 1.1.1.42). Catalysed by isocitrate dehydrogenase: icd2, icd1. Alternatively: Isocitrate + NADP+ <=> 2-Oxoglutarate + CO2 + NADPH + H+ (R00267, EC 1.1.1.42). Catalysed by isocitrate dehydrogenase: icd2, icd1.

[Proline biosynthesis, glutamate => proline (module M00015, complete in this genome)]
(1) L-Glutamate => L-Glutamyl 5-phosphate. ATP + L-Glutamate <=> ADP + L-Glutamyl 5-phosphate (R00239, EC 2.7.2.11). Catalysed by glutamate 5-kinase: proB (MTCTRI2_2484).
(2) L-Glutamyl 5-phosphate => L-Glutamate 5-semialdehyde. L-Glutamate 5-semialdehyde + Orthophosphate + NADP+ <=> L-Glutamyl 5-phosphate + NADPH + H+ (R03313, EC 1.2.1.41). Catalysed by glutamate-5-semialdehyde dehydrogenase: proA (MTCTRI2_2471).
(3) L-Glutamate 5-semialdehyde => (S)-1-Pyrroline-5-carboxylate. L-Glutamate 5-semialdehyde <=> (S)-1-Pyrroline-5-carboxylate + H2O (R03314). Non-enzymatic.
(4) (S)-1-Pyrroline-5-carboxylate => L-Proline. L-Proline + NADP+ <=> (S)-1-Pyrroline-5-carboxylate + NADPH + H+ (R01251, EC 1.5.1.2). Catalysed by pyrroline-5-carboxylate reductase: proC (MTCTRI2_0506).

[Arginine biosynthesis, ornithine => arginine (module M00844, complete in this genome)]
(1) Carbamoyl phosphate + L-Ornithine => L-Citrulline. Carbamoyl phosphate + L-Ornithine <=> Orthophosphate + L-Citrulline (R01398, EC 2.1.3.3). Catalysed by ornithine carbamoyltransferase: argF (MTCTRI2_1685).
(2) L-Citrulline + L-Aspartate => N-(L-Arginino)succinate. ATP + L-Citrulline + L-Aspartate <=> AMP + Diphosphate + N-(L-Arginino)succinate (R01954, EC 6.3.4.5). Catalysed by argininosuccinate synthase: argG (MTCTRI2_1687).
(3) N-(L-Arginino)succinate => L-Arginine + Fumarate. N-(L-Arginino)succinate <=> Fumarate + L-Arginine (R01086, EC 4.3.2.1). Catalysed by argininosuccinate lyase: argH (MTCTRI2_1688).

[Cysteine biosynthesis, serine => cysteine (module M00021, complete in this genome)]
(1) L-Serine => O-Acetyl-L-serine. L-Serine + Acetyl-CoA <=> O-Acetyl-L-serine + CoA (R00586, EC 2.3.1.30). Catalysed by serine O-acetyltransferase: cysE (MTCTRI2_2377).
(2) O-Acetyl-L-serine + Hydrogen sulfide => L-Cysteine. O-Acetyl-L-serine + Hydrogen sulfide <=> L-Cysteine + Acetate (R00897, EC 2.5.1.47). Catalysed by cysteine synthase: cysK1 (MTCTRI2_2376), MTCTRI2_3753.

[Shikimate pathway, phosphoenolpyruvate + erythrose-4P => chorismate (module M00022, partly present)]
(1) Phosphoenolpyruvate + D-Erythrose 4-phosphate => 2-Dehydro-3-deoxy-D-arabino-heptonate 7-phosphate. Phosphoenolpyruvate + D-Erythrose 4-phosphate + H2O <=> 2-Dehydro-3-deoxy-D-arabino-heptonate 7-phosphate + Orthophosphate (R01826, EC 2.5.1.54). Catalysed by 3-deoxy-7-phosphoheptulonate synthase: aroG (MTCTRI2_2213).
(2) 2-Dehydro-3-deoxy-D-arabino-heptonate 7-phosphate => 3-Dehydroquinate. 2-Dehydro-3-deoxy-D-arabino-heptonate 7-phosphate <=> 3-Dehydroquinate + Orthophosphate (R03083, EC 4.2.3.4). Catalysed by 3-dehydroquinate synthase: aroB (MTCTRI2_2587).
(3) 3-Dehydroquinate => 3-Dehydroshikimate. 3-Dehydroquinate <=> 3-Dehydroshikimate + H2O (R03084, EC 4.2.1.10). Catalysed by 3-dehydroquinate dehydratase II: aroD (MTCTRI2_2586).
(4) 3-Dehydroshikimate => Shikimate. Reaction R02413. No gene is listed for this step.
(5) Shikimate => Shikimate 3-phosphate. ATP + Shikimate <=> ADP + Shikimate 3-phosphate (R02412, EC 2.7.1.71). Catalysed by shikimate kinase: aroK (MTCTRI2_2588).
(6) Shikimate 3-phosphate => 5-O-(1-Carboxyvinyl)-3-phosphoshikimate. Phosphoenolpyruvate + Shikimate 3-phosphate <=> Orthophosphate + 5-O-(1-Carboxyvinyl)-3-phosphoshikimate (R03460, EC 2.5.1.19). Catalysed by 3-phosphoshikimate 1-carboxyvinyltransferase: aroA (MTCTRI2_3294).
(7) 5-O-(1-Carboxyvinyl)-3-phosphoshikimate => Chorismate. 5-O-(1-Carboxyvinyl)-3-phosphoshikimate <=> Chorismate + Orthophosphate (R01714, EC 4.2.3.5). Catalysed by chorismate synthase: aroF (MTCTRI2_2589).

[Tryptophan biosynthesis, chorismate => tryptophan (module M00023, partly present)]
(1) Chorismate => Anthranilate. Chorismate + Ammonia <=> Anthranilate + Pyruvate + H2O (R00985, EC 4.1.3.27). Catalysed by anthranilate synthase component I: trpE (MTCTRI2_1636). Alternatively: Chorismate + L-Glutamine <=> Anthranilate + Pyruvate + L-Glutamate (R00986, EC 4.1.3.27). Catalysed by anthranilate synthase component I: trpE.
(2) Anthranilate => N-(5-Phospho-D-ribosyl)anthranilate. N-(5-Phospho-D-ribosyl)anthranilate + Diphosphate <=> Anthranilate + 5-Phospho-alpha-D-ribose 1-diphosphate (R01073, EC 2.4.2.18). Catalysed by anthranilate phosphoribosyltransferase: trpD (MTCTRI2_2227).
(3) N-(5-Phospho-D-ribosyl)anthranilate <=> 1-(2-Carboxyphenylamino)-1-deoxy-D-ribulose 5-phosphate (R03509, EC 5.3.1.24). Catalysed by phosphoribosyl isomerase A: hisA.
(4) 1-(2-Carboxyphenylamino)-1-deoxy-D-ribulose 5-phosphate => Indoleglycerol phosphate. 1-(2-Carboxyphenylamino)-1-deoxy-D-ribulose 5-phosphate <=> Indoleglycerol phosphate + CO2 + H2O (R03508, EC 4.1.1.48). Catalysed by indole-3-glycerol phosphate synthase: trpC (MTCTRI2_1638).
(5) Indoleglycerol phosphate => L-Tryptophan. L-Serine + Indoleglycerol phosphate <=> L-Tryptophan + D-Glyceraldehyde 3-phosphate + H2O (R02722, EC 4.2.1.20). Catalysed by tryptophan synthase alpha chain: trpA (MTCTRI2_1640); tryptophan synthase beta chain: trpB (MTCTRI2_1639).

[Phenylalanine biosynthesis, chorismate => phenylpyruvate => phenylalanine (module M00024, partly present)]
(1) Chorismate <=> Prephenate (R01715, EC 5.4.99.5). Catalysed by chorismate mutase: MTCTRI2_0971, MTCTRI2_1917.
(2) Prephenate => Phenylpyruvate. Prephenate <=> Phenylpyruvate + H2O + CO2 (R01373, EC 4.2.1.51). Catalysed by prephenate dehydratase: pheA (MTCTRI2_3917).
(3) Phenylpyruvate => L-Phenylalanine. L-Phenylalanine + 2-Oxoglutarate <=> Phenylpyruvate + L-Glutamate (R00694, EC 2.6.1.9). Catalysed by histidinol-phosphate aminotransferase: hisC1, cobC, hisC2.

[Tyrosine biosynthesis, chorismate => HPP => tyrosine (module M00025, partly present)]
(1) Chorismate => Prephenate. Reaction R01715 (MTCTRI2_0971, MTCTRI2_1917), as in step 1 of module M00024.
(2) Prephenate => 3-(4-Hydroxyphenyl)pyruvate. Prephenate + NAD+ <=> 3-(4-Hydroxyphenyl)pyruvate + CO2 + NADH + H+ (R01728, EC 1.3.1.12). Catalysed by prephenate dehydrogenase: tyrA (MTCTRI2_3828).
(3) 3-(4-Hydroxyphenyl)pyruvate => L-Tyrosine. L-Tyrosine + 2-Oxoglutarate <=> 3-(4-Hydroxyphenyl)pyruvate + L-Glutamate (R00734, EC 2.6.1.9). Catalysed by histidinol-phosphate aminotransferase: hisC1, cobC, hisC2.

[Isoleucine biosynthesis, pyruvate => 2-oxobutanoate (module M00535, partly present)]
(1) Pyruvate => (R)-2-Methylmalate. Reaction R07399. No gene is listed for this step.
(2) (R)-2-Methylmalate => 2-Methylmaleate. (R)-2-Methylmalate <=> 2-Methylmaleate + H2O (R03896, EC 4.2.1.35). Catalysed by 3-isopropylmalate/(R)-2-methylmalate dehydratase large subunit: leuC (MTCTRI2_3047); 3-isopropylmalate/(R)-2-methylmalate dehydratase small subunit: leuD (MTCTRI2_3046).
(3) 2-Methylmaleate => D-erythro-3-Methylmalate. 2-Methylmaleate + H2O <=> D-erythro-3-Methylmalate (R03898, EC 4.2.1.35). Catalysed by 3-isopropylmalate/(R)-2-methylmalate dehydratase large subunit: leuC; 3-isopropylmalate/(R)-2-methylmalate dehydratase small subunit: leuD.
(4) D-erythro-3-Methylmalate => 2-Oxobutanoate. 2-Oxobutanoate + CO2 + NADH + H+ <=> D-erythro-3-Methylmalate + NAD+ (R00994, EC 1.1.1.85). Catalysed by 3-isopropylmalate dehydrogenase: leuB (MTCTRI2_3056).

[Formaldehyde assimilation, ribulose monophosphate pathway (module M00345, partly present)]
(1) D-Ribulose 5-phosphate + Formaldehyde <=> D-arabino-Hex-3-ulose 6-phosphate. Reaction R05338. No gene is listed for this step.
(2) D-arabino-Hex-3-ulose 6-phosphate <=> D-Fructose 6-phosphate. Reaction R05339. No gene is listed for this step.
(3) D-Fructose 6-phosphate <=> D-Fructose 1,6-bisphosphate. ATP + D-Fructose 6-phosphate <=> ADP + D-Fructose 1,6-bisphosphate (R00756, EC 2.7.1.11). Catalysed by 6-phosphofructokinase 2: pfkB (MTCTRI2_2067); ATP-dependent phosphofructokinase / diphosphate-dependent phosphofructokinase: pfkA (MTCTRI2_3072).
(4) D-Fructose 1,6-bisphosphate <=> D-Glyceraldehyde 3-phosphate. D-Fructose 1,6-bisphosphate <=> Glycerone phosphate + D-Glyceraldehyde 3-phosphate (R01068, EC 4.1.2.13). Catalysed by fructose-bisphosphate aldolase, class II: fba (MTCTRI2_0370).

[Further reactions]
  L-Threonine => 2-Oxobutanoate. L-Threonine <=> 2-Oxobutanoate + Ammonia (R00996, EC 4.3.1.19). Catalysed by threonine dehydratase: ilvA (MTCTRI2_1601).
  L-Methionine => S-Adenosyl-L-methionine. Orthophosphate + Diphosphate + S-Adenosyl-L-methionine <=> ATP + L-Methionine + H2O (R00177, EC 2.5.1.6). Catalysed by S-adenosylmethionine synthetase: metK (MTCTRI2_1429).
  S-Adenosyl-L-homocysteine => S-Ribosyl-L-homocysteine. S-Adenosyl-L-homocysteine + H2O <=> S-Ribosyl-L-homocysteine + Adenine (R00194, EC 3.2.2.9). Catalysed by adenosylhomocysteine nucleosidase: mtn (MTCTRI2_0094).
  O-Phospho-L-homoserine => L-Threonine. O-Phospho-L-homoserine + H2O <=> L-Threonine + Orthophosphate (R01466, EC 4.2.3.1). Catalysed by threonine synthase: thrC (MTCTRI2_1328).
  L-Arogenate => L-Phenylalanine. L-Arogenate <=> L-Phenylalanine + H2O + CO2 (R00691, EC 4.2.1.51). Catalysed by prephenate dehydratase: pheA.
  L-Serine + L-Homocysteine => L-Cystathionine. L-Serine + L-Homocysteine <=> L-Cystathionine + H2O (R01290, EC 4.2.1.22). Catalysed by cystathionine beta-synthase: cbs (MTCTRI2_1105).
  D-Ribose 5-phosphate => 5-Phospho-alpha-D-ribose 1-diphosphate. ATP + D-Ribose 5-phosphate <=> AMP + 5-Phospho-alpha-D-ribose 1-diphosphate (R01049, EC 2.7.6.1). Catalysed by ribose-phosphate pyrophosphokinase: prsA (MTCTRI2_1042).
  Pyruvate => Oxaloacetate. ATP + Pyruvate + HCO3- <=> ADP + Orthophosphate + Oxaloacetate (R00344, EC 6.4.1.1). Catalysed by pyruvate carboxylase: pca (MTCTRI2_3025).
  3-Methyl-2-oxobutanoic acid => alpha-Isopropylmalate. alpha-Isopropylmalate + CoA <=> Acetyl-CoA + 3-Methyl-2-oxobutanoic acid + H2O (R01213, EC 2.3.3.13). Catalysed by 2-isopropylmalate synthase: leuA (MTCTRI2_3781).
  alpha-Isopropylmalate => (2R,3S)-3-Isopropylmalate. (2R,3S)-3-Isopropylmalate <=> alpha-Isopropylmalate (R10170, EC 4.2.1.33). Catalysed by 3-isopropylmalate/(R)-2-methylmalate dehydratase large subunit: leuC; 3-isopropylmalate/(R)-2-methylmalate dehydratase small subunit: leuD.
  (2R,3S)-3-Isopropylmalate => 4-Methyl-2-oxopentanoate. (2R,3S)-3-Isopropylmalate + NAD+ <=> 4-Methyl-2-oxopentanoate + CO2 + NADH + H+ (R10052, EC 1.1.1.85). Catalysed by 3-isopropylmalate dehydrogenase: leuB.
  L-Aspartate => L-Asparagine. ATP + L-Aspartate + L-Glutamine + H2O <=> AMP + Diphosphate + L-Asparagine + L-Glutamate (R00578, EC 6.3.5.4). Catalysed by asparagine synthase (glutamine-hydrolysing): asnB (MTCTRI2_2236).
  L-Glutamate => L-Glutamine. ATP + L-Glutamate + Ammonia <=> ADP + Orthophosphate + L-Glutamine (R00253, EC 6.3.1.2). Catalysed by glutamine synthetase: glnA3 (MTCTRI2_1910), glnA1 (MTCTRI2_2256), glnA2 (MTCTRI2_2258), glnA4 (MTCTRI2_2917).
  L-Glutamine => L-Glutamate. 2 L-Glutamate + NADP+ <=> L-Glutamine + 2-Oxoglutarate + NADPH + H+ (R00114, EC 1.4.1.13). Catalysed by glutamate synthase (NADPH) large chain: gltB (MTCTRI2_3938); glutamate synthase (NADPH) small chain: gltD (MTCTRI2_3937).
  Glycine <=> L-Serine. 5,10-Methylenetetrahydrofolate + Glycine + H2O <=> Tetrahydrofolate + L-Serine (R00945, EC 2.1.2.1). Catalysed by glycine hydroxymethyltransferase: glyA (MTCTRI2_0072), glyA (MTCTRI2_1123).
  L-Serine => Pyruvate. L-Serine <=> Pyruvate + Ammonia (R00220, EC 4.3.1.17, 4.3.1.19). Catalysed by L-serine dehydratase: sdaA (MTCTRI2_0071); threonine dehydratase: ilvA.
  2-Oxoglutarate <=> L-Glutamate. L-Alanine + 2-Oxoglutarate <=> Pyruvate + L-Glutamate (R00258, EC 2.6.1.2). Catalysed by alanine-synthesizing transaminase: aspC (MTCTRI2_0344).
  (S)-1-Pyrroline-5-carboxylate => L-Proline. L-Proline + NAD+ <=> (S)-1-Pyrroline-5-carboxylate + NADH + H+ (R01248, EC 1.5.1.2). Catalysed by pyrroline-5-carboxylate reductase: proC.
  O-Phospho-L-serine => L-Cysteine. O-Phospho-L-serine + Hydrogen sulfide <=> L-Cysteine + Orthophosphate (R07274, EC 2.5.1.47). Catalysed by cysteine synthase: cysK1, MTCTRI2_3753.
  L-Histidinol => L-Histidine. L-Histidinol + 2 NAD+ + H2O <=> L-Histidine + 2 NADH + 2 H+ (R01158, EC 1.1.1.23). Catalysed by histidinol dehydrogenase: hisD.
  L-Leucine <=> 4-Methyl-2-oxopentanoate. L-Leucine + 2-Oxoglutarate <=> 4-Methyl-2-oxopentanoate + L-Glutamate (R01090, EC 2.6.1.42). Catalysed by branched-chain amino acid aminotransferase: ilvE.

[Modules complete in this genome]
  Valine/isoleucine biosynthesis, pyruvate => valine / 2-oxobutanoate => isoleucine (M00019)
  Serine biosynthesis, glycerate-3P => serine (M00020)
  Cysteine biosynthesis, serine => cysteine (M00021)
  Histidine biosynthesis, PRPP => histidine (M00026)
  Ornithine biosynthesis, glutamate => ornithine (M00028)
  Citrate cycle, first carbon oxidation, oxaloacetate => 2-oxoglutarate (M00010)
  Glycolysis, core module involving three-carbon compounds (M00002)
  PRPP biosynthesis, ribose-5P => PRPP (M00005)
  Pentose phosphate pathway, non-oxidative phase, fructose-6P => ribose-5P (M00007)
  Proline biosynthesis, glutamate => proline (M00015)
  Lysine biosynthesis, succinyl-DAP pathway, aspartate => lysine (M00016)
  Methionine biosynthesis, aspartate => homoserine => methionine (M00017)
  Threonine biosynthesis, aspartate => homoserine => threonine (M00018)
  Isoleucine biosynthesis, threonine => 2-oxobutanoate => isoleucine (M00570)
  Leucine biosynthesis, 2-oxoisovalerate => 2-oxoisocaproate (M00432)
  Arginine biosynthesis, ornithine => arginine (M00844)
